One subsystem of 46503.2312 (emmamglass/PATHGENN), a genome-scale metabolic model of Parabacteroides merdae: 18 reactions and 18 genes.
The model file names no subsystems; reactions are grouped by the subsystem or pathway that their identifiers have in BiGG, VMH, KEGG or MetaCyc, so a group may be only a fragment of its pathway.
The model names genes by KEGG entries, such as tfo:BFO_0217. These are probably homologs, not this organism's own genes.

1. Atp:L-Xylulose 1-Phosphotransferase, EC 2.7.1.5
   L-Lyxulose + ATP <=> L-Xylulose 1-phosphate + ADP + H+  (cytosol)
   Genes: tfo:BFO_0217

2. L-Xylulose 1-Phosphate Glycolaldehyde-Lyase (Glycerone-Phosphate-Forming), EC 4.1.2.19
   L-Xylulose 1-phosphate <=> Glycolaldehyde + Glycerone-phosphate  (cytosol)
   Genes: pdi:BDI_1320

3. D-Altronate:NAD+ 3-oxidoreductase, EC 1.1.1.58
   D-Altronate + NAD <=> D-Tagaturonate + NADH + H+  (cytosol)
   Genes: bvu:BVU_3075

4. D-Galacturonate aldose-ketose-isomerase, EC 5.3.1.12
   galacturonate <=> D-Tagaturonate  (cytosol)
   Genes: parc:CI960_22180

5. D-mannonate hydro-lyase, EC 4.2.1.8
   D-Mannonate => 2-keto-3-deoxygluconate + H2O  (cytosol)
   Genes: pdi:BDI_0376

6. 2-Dehydro-3-deoxy-D-gluconate:NAD+ 5-oxidoreductase, EC 1.1.1.125, 1.1.1.127
   NAD + 2-keto-3-deoxygluconate <=> 2,5-Diketo-3-deoxy-D-gluconate + NADH + H+  (cytosol)
   Genes: cate:C2869_03890 or psac:PSM36_3419

7. 5-Dehydro-4-deoxy-D-glucuronate ketol-isomerase, EC 5.3.1.17
   5-Dehydro-4-deoxy-D-glucuronate <=> 2,5-Diketo-3-deoxy-D-gluconate  (cytosol)
   Genes: bis:DXK01_005390

8. D-xylose aldose-ketose-isomerase, EC 5.3.1.5
   alpha-D-Xylose <=> D-Lyxulose  (cytosol)
   Genes: parc:CI960_07835

9. D-Lyxose aldose-ketose-isomerase, EC 5.3.1.15
   D-Lyxulose <=> alpha-D-Lyxose  (cytosol)
   Genes: pdi:BDI_0625

10. Xylulokinase, EC 2.7.1.17
   ATP + D-Lyxulose <=> ADP + H+ + D-Xylulose5-phosphate  (cytosol)
   Genes: parc:CI960_07830

11. L-ribulose-5-phosphate 4-epimerase, EC 5.1.3.4
   L-ribulose-5-phosphate <=> D-Xylulose5-phosphate  (cytosol)
   Genes: myr:MYRA21_3191

12. D-Altronate Hydro-Lyase (2-Dehydro-3-Deoxy-D-Gluconate-Forming), EC 4.2.1.7
   D-Altronate => H2O + 2-keto-3-deoxygluconate  (cytosol)
   Genes: bdo:EL88_08690

13. Ribulose Phosphate 3 Epimerase, EC 5.-.-.-, 5.1.3.1, 5.1.3.22
   L-ribulose-5-phosphate <=> L-Xylulose 5-phosphate  (cytosol)
   Genes: pdi:BDI_0280

14. beta-D-glucuronoside glucuronosohydrolase, EC 3.2.1.31
   Glucuronide + H2O <=> Alcohol + beta-D-Glucuronic acid  (cytosol)
   Genes: bis:DXK01_019560

15. D-glucuronate aldose-ketose-isomerase, EC 5.3.1.12
   beta-D-Glucuronic acid <=> D-Fructuronate  (cytosol)
   Genes: parc:CI960_22180

16. Ribitol:NAD+ 2-oxidoreductase, EC 1.1.1.56
   Ribitol + NAD <=> alpha-D-Ribulose + NADH + H+  (cytosol)
   Genes: arx:ARZXY2_4776

17. D-xylose:NADP+ 1-oxidoreductase, EC 1.1.1.179
   beta-D-Xylose + NADP <=> NADPH + H+ + D-Xylonolactone  (cytosol)
   Genes: pkb:B4V02_20495

18. D-Xylonolactone lactonohydrolase, EC 3.1.1.68
   D-Xylonolactone + H2O <=> D-Xylonate + H+  (cytosol)
   Genes: vap:Vapar_1040

Genes: tfo:BFO_0217, bvu:BVU_3075, pdi:BDI_0625, pdi:BDI_0376, parc:CI960_07835, bdo:EL88_08690, pdi:BDI_0280, pdi:BDI_1320, bis:DXK01_005390, myr:MYRA21_3191, bis:DXK01_019560, parc:CI960_07830, arx:ARZXY2_4776, vap:Vapar_1040, cate:C2869_03890, psac:PSM36_3419, pkb:B4V02_20495, parc:CI960_22180

Subsystem: Pentose and glucuronate interconversions